One subsystem of 1496.3072.PATRIC.KEGGprot.bhi (csbl/cdifficile_diet_interactions), a genome-scale metabolic model of an organism or community that the file does not name: 5 reactions and 7 genes.
The model file names no subsystems; reactions are grouped by the subsystem or pathway that their identifiers have in BiGG, VMH, KEGG or MetaCyc, so a group may be only a fragment of its pathway.
Identifiers like pdc:CDIF630_03291 are KEGG genes, often of other species, which seem to stand in for this genome's matching genes.

- 3,4-Dihydroxymandelaldehyde + NADH + H+ ⇌ 3,4-Dihydroxyphenylethyleneglycol + NAD in the cytosol. 3,4-Dihydroxyphenylglycolaldehyde Reductase (EC 1.1.1.1), encoded by pdc:CDIF630_03291 or pfu:PF0075 or cdc:CD196_2753 or toc:Toce_0214 or cdc:CD196_0353.
- 3-Fumarylpyruvate + H2O → Pyruvate + H+ + Fumarate in the cytosol. 3-Fumarylpyruvate Fumarylhydrolase (EC 3.7.1.-, 3.7.1.20, 3.7.1.5), encoded by gej:A0V43_04730 or aqt:FN924_17550.
- O2 + Homogentisate → 4-Maleylacetoacetate + H+ in the cytosol. Homogentisate:oxygen 1,2-oxidoreductase (decyclizing) (EC 1.13.11.5), no gene assigned.
- 4-Maleylacetoacetate ⇌ Fumarylacetoacetate in the cytosol. 4-Maleylacetoacetate cis-trans-isomerase (EC 5.2.1.2), no gene assigned.
- Fumarylacetoacetate + H2O → H+ + Fumarate + Acetoacetate in the cytosol. 4-Fumarylacetoacetate Fumarylhydrolase (EC 3.7.1.2), no gene assigned.

Subsystem: Tyrosine metabolism